blankName (saracardoso/Metabolic_Models): Dietary fiber binding
Organism: Homo sapiens
12 reactions.

1. Binding of Betaglucans with Glycocholate (MAR06867)
   glycocholate + Beta-Glucans → Beta Glucan-Glycocholate Complex  (extracellular)
   Evidence: PMID 19119839, 19337540, 17251929
   MetaNetX MNXR96244 Closed in the default model.

2. Binding of Betaglucans with Taurocholate (MAR06868)
   taurocholate + Beta-Glucans → Beta Glucan-Taurocholic Acid Complex  (extracellular)
   Evidence: PMID 19119839, 19337540, 17251929
   MetaNetX MNXR96245 Closed in the default model.

3. Binding of Betaglucans with Taurodeoxycholate (MAR06869)
   Beta-Glucans + taurodeoxycholate → Beta Glucan-Taurodeoxycholic Acid Complex  (extracellular)
   Evidence: PMID 19119839, 19337540, 17251929
   MetaNetX MNXR96246 Closed in the default model.

4. Binding of Guar Gums with Deoxyxholic Acid (MAR06919)
   3alpha,12alpha-dihydroxy-5beta-cholanate + Gums → Guar Gum-Deoxyxholic Acid Complex  (extracellular)
   Evidence: PMID 21611850, 7825524
   MetaNetX MNXR100477 Closed in the default model.

5. Binding of Guar Gums with Glycocholate (MAR06920)
   glycocholate + Gums → Guar Gum-Glycocholate Complex  (extracellular)
   Evidence: PMID 21611850, 7825524
   MetaNetX MNXR100478 Closed in the default model.

6. Binding of Guar Gums with Taurocholate (MAR06922)
   taurocholate + Gums → Guar Gum-Taurocholic Acid Complex  (extracellular)
   Evidence: PMID 21611850, 7825524
   MetaNetX MNXR100479 Closed in the default model.

7. Binding of Pectins with Deoxycholic Acid (MAR07159)
   H+ + 3alpha,12alpha-dihydroxy-5beta-cholanate + Pectin → Pectin-Deoxycholic Acid Complex  (extracellular)
   Evidence: PMID 16925468, 12537466, 9808647
   MetaNetX MNXR102463 Closed in the default model.

8. Binding of Pectins with Glycocholate (MAR07176)
   glycocholate + H+ + Pectin → Pectin-Glycocholate Complex  (extracellular)
   Evidence: PMID 16925468, 12537466, 9808647
   MetaNetX MNXR102464 Closed in the default model.

9. Binding of Pectins with Taurocholate (MAR07177)
   H+ + taurocholate + Pectin → Pectin-Taurocholic Acid Complex  (extracellular)
   Evidence: PMID 16925468, 12537466, 9808647
   MetaNetX MNXR102466 Closed in the default model.

10. Binding of Psyllium with Glycocholate (MAR07195)
   glycocholate + Psyllium → Psillium-Glycocholic Acid Complex  (extracellular)
   MetaNetX MNXR103312 Closed in the default model.

11. Binding of Psyllium with Taurocholate (MAR07255)
   taurocholate + Psyllium → Psyllium-Taurocholic Acid Complex  (extracellular)
   MetaNetX MNXR103313 Closed in the default model.

12. Binding of Psyllium with Taurodeoxycholate (MAR07439)
   taurodeoxycholate + Psyllium → Psyllium-Taurodeoxycholic Acid Complex  (extracellular)
   MetaNetX MNXR103314 Closed in the default model.